One subsystem of Pseudomonas putida KT2440 (brsynth/rptools), a genome-scale metabolic model of Pseudomonas putida KT2440: 3 reactions and 4 genes.

1. R2460D271, EC 4.2.1.150, 4.2.1.17, 4.2.1.55
   H2O + (2E)-butenoyl-CoA <=> (3S)-hydroxybutanoyl-CoA  (cytoplasm)
   Genes: FADB_PSEPK or Q88KS2_PSEPK

2. RDE884053, EC 1.1.1.35
   (3S)-hydroxybutanoyl-CoA + NAD(+) => H(+) + NADH + acetoacetyl-CoA  (cytoplasm)
   Genes: FADB_PSEPK or Q88KS5_PSEPK

3. RFE00B6AA, EC 1.1.1.30
   H(+) + NADH + acetoacetate <=> (R)-3-hydroxybutanoate + NAD(+)  (cytoplasm)
   Genes: Q88IC6_PSEPK

Genes: FADB_PSEPK, Q88KS2_PSEPK, Q88KS5_PSEPK, Q88IC6_PSEPK

Subsystem: seed:Polyhydroxybutyrate metabolism